PRO transport in Acinetobacter baumannii strain 470.2931
Subsystem of iCN718 strain model 470.2931, a genome-scale metabolic model of Acinetobacter baumannii strain 470.2931. It holds 3 reactions and 4 genes.

1. L-proline transport via ABC system
   ATP C10H12N5O13P3 [cytosol] + H2O [cytosol] + L-Proline [extracellular space] → ADP C10H12N5O10P2 [cytosol] + H+ [cytosol] + Phosphate [cytosol] + L-Proline [cytosol]
   Genes: ABAYE3090

2. L proline reversible transport via proton symport
   H+ [extracellular space] + L-Proline [extracellular space] → H+ [cytosol] + L-Proline [cytosol]
   Genes: ABAYE1328 or ABAYE2834

3. Na+/Proline-L symporter
   Sodium [extracellular space] + L-Proline [extracellular space] → Sodium [cytosol] + L-Proline [cytosol]
   Genes: ABAYE2105